Path2Models BMID000000141835: Tryptophan metabolism
Organism: Gallibacterium anatis (strain UMN179)
8 reactions and 5 genes.
The model assigns no subsystems; reactions are grouped by the KEGG pathway of their KEGG reaction, so a group may be only a fragment of its pathway. Arrows are two-way because the pipeline did not curate directions.

reaction | equation | compartment | EC | gene rule | PMID
(S)-3-Hydroxybutanoyl-CoA hydro-lyase | H2O + crotonoyl-CoA(4-) <-> (S)-3-hydroxybutanoyl-CoA(4-) | intracellular | 4.2.1.-, 4.2.1.116, 4.2.1.17, 4.2.1.55 | UMN179_01473 | -
(S)-3-Hydroxybutanoyl-CoA:NAD+ oxidoreductase | H(+) + NADH(2-) + acetoacetyl-CoA(4-) <-> (S)-3-hydroxybutanoyl-CoA(4-) + NAD(+) | intracellular | 1.1.1.157, 1.1.1.211, 1.1.1.35 | UMN179_01473 | -
2-oxoadipate dehydrogenase complex | CoA + 2-oxoadipate(2-) + NAD(+) <-> NADH(2-) + CO(2) + glutaryl-CoA(5-) | intracellular | 1.2.1.52, 1.2.4.2, 1.8.1.4, 2.3.1.61 | UMN179_00396 | -
Indole-3-acetaldehyde:NAD+ oxidoreductase | H2O + indole-3-acetaldehyde + NAD(+) <-> 2 H(+) + NADH(2-) + indole-3-acetate | intracellular | 1.2.1.3 | UMN179_01968 | -
5-Hydroxyindoleacetaldehyde:NAD+ oxidoreductase | 2 H(+) + NADH(2-) + (5-hydroxyindol-3-yl)acetate <-> (5-hydroxyindol-3-yl)acetaldehyde + H2O + NAD(+) | intracellular | 1.2.1.3 | UMN179_01968 | -
5-hydroxyindoleacetaldehyde:oxygen oxidoreductase | H(+) + (5-hydroxyindol-3-yl)acetate + hydrogen peroxide <-> (5-hydroxyindol-3-yl)acetaldehyde + H2O + dioxygen | intracellular | 1.2.3.1 | UMN179_01968 | -
R02670 | 2 H(+) + 2 hydrogen peroxide + 2 superoxide + Cinnavalininate <-> 2 3-hydroxyanthranilate + 4 dioxygen | intracellular | 1.11.1.21, 1.11.1.6 | UMN179_00526 | -
L-Tryptophan:2-oxoglutarate aminotransferase | 2-oxoglutarate + L-tryptophan zwitterion <-> 3-(indol-3-yl)pyruvate + L-glutamate | intracellular | 2.6.1.27 | MetaCyc_GHKG_2301_MONOMER | -

Genes: UMN179_01473, UMN179_00526, UMN179_00396, UMN179_01968, MetaCyc_GHKG_2301_MONOMER